A KEGG organism pathway
Organism: Brucella suis ZW043 (Prokaryotes > Bacteria > Alphaproteobacteria > Brucella)
Genes are placed on KEGG's reference pathway by orthology. The organism may not use every step.

[Reaction sequence 1]
1) Pyruvate + Thiamin diphosphate => 2-(alpha-Hydroxyethyl)thiamine diphosphate. Pyruvate + Thiamin diphosphate <=> 2-(alpha-Hydroxyethyl)thiamine diphosphate + CO2 (R00014, EC 1.2.4.1). Catalysed by pyruvate dehydrogenase E1 component subunit alpha: IY71_05615; pyruvate dehydrogenase E1 component subunit beta: IY71_05610.
2) 2-(alpha-Hydroxyethyl)thiamine diphosphate + Enzyme N6-(lipoyl)lysine <=> [Dihydrolipoyllysine-residue acetyltransferase] S-acetyldihydrolipoyllysine + Thiamin diphosphate (R03270, EC 1.2.4.1). Catalysed by pyruvate dehydrogenase E1 component subunit alpha: IY71_05615; pyruvate dehydrogenase E1 component subunit beta: IY71_05610.
3) [Dihydrolipoyllysine-residue acetyltransferase] S-acetyldihydrolipoyllysine => Acetyl-CoA + Enzyme N6-(dihydrolipoyl)lysine. Acetyl-CoA + Enzyme N6-(dihydrolipoyl)lysine <=> CoA + [Dihydrolipoyllysine-residue acetyltransferase] S-acetyldihydrolipoyllysine (R02569, EC 2.3.1.12). Catalysed by pyruvate dehydrogenase E2 component (dihydrolipoyllysine-residue acetyltransferase): IY71_11285, IY71_05605.
Alternative to steps 1-3: Pyruvate => Acetyl-CoA. Pyruvate + CoA + NAD+ <=> Acetyl-CoA + CO2 + NADH + H+ (R00209, EC 1.2.1.104). Catalysed by pyruvate dehydrogenase E1 component subunit alpha: IY71_05615; pyruvate dehydrogenase E1 component subunit beta: IY71_05610; dihydrolipoyl dehydrogenase: IY71_09415, IY71_05600, IY71_13685; pyruvate dehydrogenase E2 component (dihydrolipoyllysine-residue acetyltransferase): IY71_11285, IY71_05605.
4) Enzyme N6-(dihydrolipoyl)lysine <=> Enzyme N6-(lipoyl)lysine. Enzyme N6-(dihydrolipoyl)lysine + NAD+ <=> Enzyme N6-(lipoyl)lysine + NADH + H+ (R07618, EC 1.8.1.4). Catalysed by dihydrolipoyl dehydrogenase: IY71_09415, IY71_05600, IY71_13685.

[Reaction sequence 2]
1) Octanoyl-[acp] => [Lipoyl-carrier protein E2]-N6-octanoyl-L-lysine. Octanoyl-[acp] + Lipoyl-carrier protein E2 <=> [Lipoyl-carrier protein E2]-N6-octanoyl-L-lysine + Acyl-carrier protein (R12427, EC 2.3.1.181). Catalysed by lipoyl(octanoyl) transferase: IY71_00650, IY71_14020.
2) [Lipoyl-carrier protein E2]-N6-octanoyl-L-lysine => Enzyme N6-(dihydrolipoyl)lysine. [Lipoyl-carrier protein E2]-N6-octanoyl-L-lysine + [Fe-S] cluster scaffold protein carrying a [4Fe-4S]2+ cluster + 2 S-Adenosyl-L-methionine + 2 Reduced [2Fe-2S] ferredoxin + 8 H+ <=> Enzyme N6-(dihydrolipoyl)lysine + [Fe-S] cluster scaffold protein + 2 Hydrogen sulfide + 4 Fe2+ + 2 L-Methionine + 2 5'-Deoxyadenosine + 2 Oxidized [2Fe-2S] ferredoxin (R12423, EC 2.8.1.8). Catalysed by lipoyl synthase: IY71_05590.
3) From the substrate of step 1: Octanoyl-[acp] => [Glycine cleavage system H]-N6-octanoyl-L-lysine. Octanoyl-[acp] + Glycine cleavage system H <=> [Glycine cleavage system H]-N6-octanoyl-L-lysine + Acyl-carrier protein (R12428, EC 2.3.1.181). Catalysed by lipoyl(octanoyl) transferase: IY71_00650, IY71_14020.
4) [Glycine cleavage system H]-N6-octanoyl-L-lysine => Dihydrolipoylprotein. [Glycine cleavage system H]-N6-octanoyl-L-lysine + [Fe-S] cluster scaffold protein carrying a [4Fe-4S]2+ cluster + 2 S-Adenosyl-L-methionine + 2 Reduced [2Fe-2S] ferredoxin + 8 H+ <=> Dihydrolipoylprotein + [Fe-S] cluster scaffold protein + 2 Hydrogen sulfide + 4 Fe2+ + 2 L-Methionine + 2 5'-Deoxyadenosine + 2 Oxidized [2Fe-2S] ferredoxin (R12424, EC 2.8.1.8). Catalysed by lipoyl synthase: IY71_05590.

[Reaction sequence 3]
1) Glycine + Lipoylprotein <=> [Protein]-S8-aminomethyldihydrolipoyllysine + CO2 (R03425, EC 1.4.4.2). Catalysed by glycine cleavage system P protein (glycine dehydrogenase): IY71_14645.
2) [Protein]-S8-aminomethyldihydrolipoyllysine + Tetrahydrofolate <=> Dihydrolipoylprotein + 5,10-Methylenetetrahydrofolate + Ammonia (R04125, EC 2.1.2.10). Catalysed by glycine cleavage system T protein (aminomethyltransferase): IY71_14655.
3) Dihydrolipoylprotein <=> Lipoylprotein. Dihydrolipoylprotein + NAD+ <=> Lipoylprotein + NADH + H+ (R03815, EC 1.8.1.4). Catalysed by dihydrolipoyl dehydrogenase: IY71_09415, IY71_05600, IY71_13685.
4) From the substrate of step 2: Glycine + Tetrahydrofolate => Ammonia + 5,10-Methylenetetrahydrofolate. Glycine + Tetrahydrofolate + NAD+ <=> 5,10-Methylenetetrahydrofolate + Ammonia + CO2 + NADH + H+ (R01221, EC 1.4.1.27). Catalysed by glycine cleavage system P protein (glycine dehydrogenase): IY71_14645; dihydrolipoyl dehydrogenase: IY71_09415, IY71_05600, IY71_13685; glycine cleavage system T protein (aminomethyltransferase): IY71_14655; glycine cleavage system H protein: IY71_14650.

[Further reactions]
Links Enzyme N6-(dihydrolipoyl)lysine + 2-Methylpropanoyl-CoA and [Dihydrolipoyllysine-residue (2-methylpropanoyl)transferase] S-(2-methylpropanoyl)dihydrolipoyllysine. 2-Methylpropanoyl-CoA + Enzyme N6-(dihydrolipoyl)lysine <=> CoA + [Dihydrolipoyllysine-residue (2-methylpropanoyl)transferase] S-(2-methylpropanoyl)dihydrolipoyllysine (R02662, EC 2.3.1.168). Catalysed by 2-oxoisovalerate dehydrogenase E2 component (dihydrolipoyl transacylase): IY71_13680.
Links Enzyme N6-(dihydrolipoyl)lysine + (S)-2-Methylbutanoyl-CoA and [Dihydrolipoyllysine-residue (2-methylpropanoyl)transferase] S-(2-methylbutanoyl)dihydrolipoyllysine. (S)-2-Methylbutanoyl-CoA + Enzyme N6-(dihydrolipoyl)lysine <=> CoA + [Dihydrolipoyllysine-residue (2-methylpropanoyl)transferase] S-(2-methylbutanoyl)dihydrolipoyllysine (R03174, EC 2.3.1.168). Catalysed by 2-oxoisovalerate dehydrogenase E2 component (dihydrolipoyl transacylase): IY71_13680.
Links Enzyme N6-(dihydrolipoyl)lysine + 3-Methylbutanoyl-CoA and [Dihydrolipoyllysine-residue (2-methylpropanoyl)transferase] S-(3-methylbutanoyl)dihydrolipoyllysine. 3-Methylbutanoyl-CoA + Enzyme N6-(dihydrolipoyl)lysine <=> CoA + [Dihydrolipoyllysine-residue (2-methylpropanoyl)transferase] S-(3-methylbutanoyl)dihydrolipoyllysine (R04097, EC 2.3.1.168). Catalysed by 2-oxoisovalerate dehydrogenase E2 component (dihydrolipoyl transacylase): IY71_13680.
2-Oxoglutarate + Thiamin diphosphate => 3-Carboxy-1-hydroxypropyl-ThPP. 2-Oxoglutarate + Thiamin diphosphate <=> 3-Carboxy-1-hydroxypropyl-ThPP + CO2 (R00621, EC 1.2.4.2). Catalysed by 2-oxoglutarate dehydrogenase E1 component: sucA (IY71_09440).
3-Carboxy-1-hydroxypropyl-ThPP + Enzyme N6-(lipoyl)lysine <=> [Dihydrolipoyllysine-residue succinyltransferase] S-succinyldihydrolipoyllysine + Thiamin diphosphate (R03316, EC 1.2.4.2). Catalysed by 2-oxoglutarate dehydrogenase E1 component: sucA.
Links Thiamin diphosphate + 3-Methyl-2-oxobutanoic acid and 2-Methyl-1-hydroxypropyl-ThPP. 3-Methyl-2-oxobutanoic acid + Thiamin diphosphate <=> 2-Methyl-1-hydroxypropyl-ThPP + CO2 (R07599, EC 1.2.4.4). Catalysed by 2-oxoisovalerate dehydrogenase E1 component subunit alpha: IY71_13670; 2-oxoisovalerate dehydrogenase E1 component subunit beta: IY71_13675; 2-oxoisovalerate dehydrogenase E1 component: IY71_11280.
Links 2-Methyl-1-hydroxypropyl-ThPP + Enzyme N6-(lipoyl)lysine and Thiamin diphosphate + [Dihydrolipoyllysine-residue (2-methylpropanoyl)transferase] S-(2-methylpropanoyl)dihydrolipoyllysine. 2-Methyl-1-hydroxypropyl-ThPP + Enzyme N6-(lipoyl)lysine <=> [Dihydrolipoyllysine-residue (2-methylpropanoyl)transferase] S-(2-methylpropanoyl)dihydrolipoyllysine + Thiamin diphosphate (R07600, EC 1.2.4.4). Catalysed by 2-oxoisovalerate dehydrogenase E1 component subunit alpha: IY71_13670; 2-oxoisovalerate dehydrogenase E1 component subunit beta: IY71_13675; 2-oxoisovalerate dehydrogenase E1 component: IY71_11280.
Links Thiamin diphosphate + 4-Methyl-2-oxopentanoate and 3-Methyl-1-hydroxybutyl-ThPP. 4-Methyl-2-oxopentanoate + Thiamin diphosphate <=> 3-Methyl-1-hydroxybutyl-ThPP + CO2 (R07601, EC 1.2.4.4). Catalysed by 2-oxoisovalerate dehydrogenase E1 component subunit alpha: IY71_13670; 2-oxoisovalerate dehydrogenase E1 component subunit beta: IY71_13675; 2-oxoisovalerate dehydrogenase E1 component: IY71_11280.
Links 3-Methyl-1-hydroxybutyl-ThPP + Enzyme N6-(lipoyl)lysine and Thiamin diphosphate + [Dihydrolipoyllysine-residue (2-methylpropanoyl)transferase] S-(3-methylbutanoyl)dihydrolipoyllysine. 3-Methyl-1-hydroxybutyl-ThPP + Enzyme N6-(lipoyl)lysine <=> [Dihydrolipoyllysine-residue (2-methylpropanoyl)transferase] S-(3-methylbutanoyl)dihydrolipoyllysine + Thiamin diphosphate (R07602, EC 1.2.4.4). Catalysed by 2-oxoisovalerate dehydrogenase E1 component subunit alpha: IY71_13670; 2-oxoisovalerate dehydrogenase E1 component subunit beta: IY71_13675; 2-oxoisovalerate dehydrogenase E1 component: IY71_11280.
Links Thiamin diphosphate + (S)-3-Methyl-2-oxopentanoic acid and 2-Methyl-1-hydroxybutyl-ThPP. (S)-3-Methyl-2-oxopentanoic acid + Thiamin diphosphate <=> 2-Methyl-1-hydroxybutyl-ThPP + CO2 (R07603, EC 1.2.4.4). Catalysed by 2-oxoisovalerate dehydrogenase E1 component subunit alpha: IY71_13670; 2-oxoisovalerate dehydrogenase E1 component subunit beta: IY71_13675; 2-oxoisovalerate dehydrogenase E1 component: IY71_11280.
Links 2-Methyl-1-hydroxybutyl-ThPP + Enzyme N6-(lipoyl)lysine and Thiamin diphosphate + [Dihydrolipoyllysine-residue (2-methylpropanoyl)transferase] S-(2-methylbutanoyl)dihydrolipoyllysine. 2-Methyl-1-hydroxybutyl-ThPP + Enzyme N6-(lipoyl)lysine <=> [Dihydrolipoyllysine-residue (2-methylpropanoyl)transferase] S-(2-methylbutanoyl)dihydrolipoyllysine + Thiamin diphosphate (R07604, EC 1.2.4.4). Catalysed by 2-oxoisovalerate dehydrogenase E1 component subunit alpha: IY71_13670; 2-oxoisovalerate dehydrogenase E1 component subunit beta: IY71_13675; 2-oxoisovalerate dehydrogenase E1 component: IY71_11280.
[Dihydrolipoyllysine-residue succinyltransferase] S-glutaryldihydrolipoyllysine => Enzyme N6-(dihydrolipoyl)lysine + Glutaryl-CoA. Glutaryl-CoA + Enzyme N6-(dihydrolipoyl)lysine <=> CoA + [Dihydrolipoyllysine-residue succinyltransferase] S-glutaryldihydrolipoyllysine (R02571, EC 2.3.1.61). Catalysed by 2-oxoglutarate dehydrogenase E2 component (dihydrolipoamide succinyltransferase): IY71_09435.
[Dihydrolipoyllysine-residue succinyltransferase] S-succinyldihydrolipoyllysine => Succinyl-CoA + Enzyme N6-(dihydrolipoyl)lysine. Succinyl-CoA + Enzyme N6-(dihydrolipoyl)lysine <=> CoA + [Dihydrolipoyllysine-residue succinyltransferase] S-succinyldihydrolipoyllysine (R02570, EC 2.3.1.61). Catalysed by 2-oxoglutarate dehydrogenase E2 component (dihydrolipoamide succinyltransferase): IY71_09435.

This pathway is Lipoic acid metabolism - Brucella suis ZW043.
KEGG pathway bsw00785
Class: Metabolism > Metabolism of cofactors and vitamins

[Modules complete in this genome]
Glycine cleavage system (M00621)
Pyruvate oxidation, pyruvate => acetyl-CoA (M00307)
Lipoic acid biosynthesis, plants and bacteria, octanoyl-ACP => dihydrolipoyl-E2/H (M00881)
